One subsystem of LPL_RA10 (Devlin-Moyer/macaw), a genome-scale metabolic model of Lactiplantibacillus plantarum WCFS1: 4 reactions and 5 genes.

reaction | equation | compartment | EC | gene rule | PMID
alpha-phosphoglucomutase | alpha-D-glucopyranose 1-phosphate ⇌ D-glucose-6-phosphate | system | 5.4.2.2 | lp_0764 | -
UDP-glucose 4-epimerase;UDP-glucose-4-epimerase;UDP-galactose 4-epimerase;UDP-D-glucose/UDP-D-galactose 4-epimerase | UDP-alpha-D-glucose ⇌ UDP-alpha-D-galactose | system | 5.1.3.2 | lp_0709 or lp_3481 | -
mutarotase;aldose-1-epimerase;galactose-1-epimerase;Aldose 1-epimerase | beta-D-galactose ⇌ alpha-D-galactose | system | 5.1.3.3 | lp_3487 | -
galactokinase | alpha-D-galactose + ATP ⇌ ADP + alpha-D-galactose 1-phosphate + H+ | system | 2.7.1.6 | lp_3482 | -

Genes: lp_0764, lp_0709, lp_3481, lp_3482, lp_3487

Subsystem: D-galactose degradation I (Leloir pathway)